# Cardiolipin Biosynthesis CL(a-13:0/16:0/a-17:0/i-22:0) (SMP0684971)

Organism: Rattus norvegicus
Category: Metabolite Pathway / Metabolic
Propagated by homology from SMP0234770

## Summary
Cardiolipin (CL) is an important component of the inner mitochondrial membrane where it constitutes about 20% of the total lipid composition. It is essential for the optimal function of numerous enzymes that are involved in mitochondrial energy metabolism (Wikipedia). Cardiolipin biosynthesis occurs mainly in the mitochondria, but there also exists an alternative synthesis route for CDP-diacylglycerol that takes place in the endoplasmic reticulum. This second route may supplement this pathway. All membrane-localized enzymes are coloured dark green in the image. First, dihydroxyacetone phosphate (or glycerone phosphate) from glycolysis is used by the cytosolic enzyme glycerol-3-phosphate dehydrogenase [NAD(+)] to synthesize sn-glycerol 3-phosphate. Second, the mitochondrial outer membrane enzyme glycerol-3-phosphate acyltransferase esterifies an acyl-group to the sn-1 position of sn-glycerol 3-phosphate to form 1-acyl-sn-glycerol 3-phosphate (lysophosphatidic acid or LPA). Third, the enzyme 1-acyl-sn-glycerol-3-phosphate acyltransferase converts LPA into phosphatidic acid (PA or 1,2-diacyl-sn-glycerol 3-phosphate) by esterifying an acyl-group to the sn-2 position of the glycerol backbone. PA is then transferred to the inner mitochondrial membrane to continue cardiolipin synthesis. Fourth, magnesium-dependent phosphatidate cytidylyltransferase catalyzes the conversion of PA into CDP-diacylglycerol. Fifth, CDP-diacylglycerol--glycerol-3-phosphate 3-phosphatidyltransferase synthesizes phosphatidylglycerophosphate (PGP). Sixth, phosphatidylglycerophosphatase and protein-tyrosine phosphatase dephosphorylates PGP to form phosphatidylglycerol (PG). Last, cardiolipin synthase catalyzes the synthesis of cardiolipin by transferring a phosphatidyl group from a second CDP-diacylglycerol to PG. It requires a divalent metal cation cofactor.

## References
PMID 15057822, PMID 22673903, PMID 15489334, PMID 15632090